One subsystem of Model Exported from COBRA Toolbox (emilpaulitz/PCM), a genome-scale metabolic model of an organism or community that the file does not name: 155 reactions and 2 genes (part 2 of 2).

reaction | equation | compartment | EC | gene rule | PMID
phytyl ester synthase | [FA0705] CoA 16:2(7Z,10Z) [(7Z,10Z)-Hexadecadienoyl-CoA] [chloroplastMembrane] + [GL0201] DG(16:0/18:3(9Z,12Z,15Z)), eukaryotic [chloroplastMembrane] → CoA [chloroplast] + [GL0301] TG(16:0_16:2(7Z,10Z)_18:3(9Z,12Z,15Z)) [plastoglobuli] | several | 2.3.1.- | ATBla_1_1G49770 or ATBla_1_3G35880 | -
phytyl ester synthase | [FA0705] CoA 16:2(7Z,10Z) [(7Z,10Z)-Hexadecadienoyl-CoA] [chloroplastMembrane] + [GL0201] DG(18:1(9Z)/16:2(7Z,10Z)), prokaryotic [chloroplastMembrane] → CoA [chloroplast] + [GL0301] TG(16:2(7Z,10Z)_16:2(7Z,10Z)_18:1(9Z)) [plastoglobuli] | several | 2.3.1.- | ATBla_1_1G49770 or ATBla_1_3G35880 | -
phytyl ester synthase | [FA0705] CoA 16:2(7Z,10Z) [(7Z,10Z)-Hexadecadienoyl-CoA] [chloroplastMembrane] + [GL0201] DG(18:2(9Z,12Z)/16:1(7Z)), prokaryotic [chloroplastMembrane] → CoA [chloroplast] + [GL0301] TG(16:1(7Z)_16:2(7Z,10Z)_18:2(9Z,12Z)) [plastoglobuli] | several | 2.3.1.- | ATBla_1_1G49770 or ATBla_1_3G35880 | -
phytyl ester synthase | [FA0706] 16:0-acp [Hexadecanoyl-[acyl-carrier-protein]] [chloroplast] + [GL0201] DG(16:2(7Z,10Z)/16:2(7Z,10Z)) [chloroplastMembrane] → holo-[acyl-carrier-protein] [chloroplast] + [GL0301] TG(16:2(7Z,10Z)/16:2(7Z,10Z)/16:0) [plastoglobuli] | several | 2.3.1.- | ATBla_1_1G49770 or ATBla_1_3G35880 | -
phytyl ester synthase | [FA0705] CoA 16:2(7Z,10Z) [(7Z,10Z)-Hexadecadienoyl-CoA] [chloroplastMembrane] + [GL0201] DG(18:2(9Z,12Z)/16:2(7Z,10Z)), prokaryotic [chloroplastMembrane] → CoA [chloroplast] + [GL0301] TG(16:2(7Z,10Z)_16:2(7Z,10Z)_18:2(9Z,12Z)) [plastoglobuli] | several | 2.3.1.- | ATBla_1_1G49770 or ATBla_1_3G35880 | -
phytyl ester synthase | [FA0705] CoA 16:2(7Z,10Z) [(7Z,10Z)-Hexadecadienoyl-CoA] [chloroplastMembrane] + [GL0201] DG(18:2(9Z,12Z)/16:3(7Z,10Z,13Z)), prokaryotic [chloroplastMembrane] → CoA [chloroplast] + [GL0301] TG(16:2(7Z,10Z)_16:3(7Z,10Z,13Z)_18:2(9Z,12Z)) [plastoglobuli] | several | 2.3.1.- | ATBla_1_1G49770 or ATBla_1_3G35880 | -
phytyl ester synthase | [FA0705] CoA 16:2(7Z,10Z) [(7Z,10Z)-Hexadecadienoyl-CoA] [chloroplastMembrane] + [GL0201] DG(18:3(9Z,12Z,15Z)/16:2(7Z,10Z)), prokaryotic [chloroplastMembrane] → CoA [chloroplast] + [GL0301] TG(16:2(7Z,10Z)_16:2(7Z,10Z)_18:3(9Z,12Z,15Z)) [plastoglobuli] | several | 2.3.1.- | ATBla_1_1G49770 or ATBla_1_3G35880 | -
phytyl ester synthase | [FA0705] CoA 16:2(7Z,10Z) [(7Z,10Z)-Hexadecadienoyl-CoA] [chloroplastMembrane] + [GL0201] DG(18:1(9Z)_18:2(9Z,12Z)) [chloroplastMembrane] → CoA [chloroplast] + [GL0301] TG(16:2(7Z,10Z)_18:1(9Z)_18:2(9Z,12Z)) [plastoglobuli] | several | 2.3.1.- | ATBla_1_1G49770 or ATBla_1_3G35880 | -
phytyl ester synthase | [FA0705] CoA 16:2(7Z,10Z) [(7Z,10Z)-Hexadecadienoyl-CoA] [chloroplastMembrane] + [GL0201] DG(18:2(9Z,12Z)/18:2(9Z,12Z)) [chloroplastMembrane] → CoA [chloroplast] + [GL0301] TG(16:2(7Z,10Z)_18:2(9Z,12Z)_18:2(9Z,12Z)) [plastoglobuli] | several | 2.3.1.- | ATBla_1_1G49770 or ATBla_1_3G35880 | -
phytyl ester synthase | [FA0705] CoA 16:2(7Z,10Z) [(7Z,10Z)-Hexadecadienoyl-CoA] [chloroplastMembrane] + [GL0201] DG(18:3(9Z,12Z,15Z)/18:3(9Z,12Z,15Z)) [chloroplastMembrane] → CoA [chloroplast] + [GL0301] TG(16:2(7Z,10Z)_18:3(9Z,12Z,15Z)_18:3(9Z,12Z,15Z)) [plastoglobuli] | several | 2.3.1.- | ATBla_1_1G49770 or ATBla_1_3G35880 | -
phytyl ester synthase | [FA0705] CoA 16:3(7Z,10Z,13Z) [(7Z,10Z,13Z)-Hexadecatrienoyl-CoA] [chloroplastMembrane] + [GL0201] DG(16:0/16:0) [chloroplastMembrane] → CoA [chloroplast] + [GL0301] TG(16:0/16:0/16:3(7Z,10Z,13Z)) [plastoglobuli] | several | 2.3.1.- | ATBla_1_1G49770 or ATBla_1_3G35880 | -
phytyl ester synthase | [FA0706] 16:0-acp [Hexadecanoyl-[acyl-carrier-protein]] [chloroplast] + [GL0201] DG(16:2(7Z,10Z)/16:3(7Z,10Z,13Z)) [chloroplastMembrane] → holo-[acyl-carrier-protein] [chloroplast] + [GL0301] TG(16:2(7Z,10Z)/16:3(7Z,10Z,13Z)/16:0) [plastoglobuli] | several | 2.3.1.- | ATBla_1_1G49770 or ATBla_1_3G35880 | -
phytyl ester synthase | [FA0705] CoA 16:3(7Z,10Z,13Z) [(7Z,10Z,13Z)-Hexadecatrienoyl-CoA] [chloroplastMembrane] + [GL0201] DG(16:1(7Z)/16:1(7Z)) [chloroplastMembrane] → CoA [chloroplast] + [GL0301] TG(16:1(7Z)/16:1(7Z)/16:3(7Z,10Z,13Z)) [plastoglobuli] | several | 2.3.1.- | ATBla_1_1G49770 or ATBla_1_3G35880 | -
phytyl ester synthase | [FA0705] CoA 16:3(7Z,10Z,13Z) [(7Z,10Z,13Z)-Hexadecatrienoyl-CoA] [chloroplastMembrane] + [GL0201] DG(16:1(7Z)_16:2(7Z,10Z)) [chloroplastMembrane] → CoA [chloroplast] + [GL0301] TG(16:1(7Z)_16:2(7Z,10Z)_16:3(7Z,10Z,13Z)) [plastoglobuli] | several | 2.3.1.- | ATBla_1_1G49770 or ATBla_1_3G35880 | -
phytyl ester synthase | [FA0705] CoA 16:3(7Z,10Z,13Z) [(7Z,10Z,13Z)-Hexadecatrienoyl-CoA] [chloroplastMembrane] + [GL0201] DG(16:2(7Z,10Z)/16:2(7Z,10Z)) [chloroplastMembrane] → CoA [chloroplast] + [GL0301] TG(16:2(7Z,10Z)_16:2(7Z,10Z)_16:3(7Z,10Z,13Z)) [plastoglobuli] | several | 2.3.1.- | ATBla_1_1G49770 or ATBla_1_3G35880 | -
phytyl ester synthase | [FA0705] CoA 16:3(7Z,10Z,13Z) [(7Z,10Z,13Z)-Hexadecatrienoyl-CoA] [chloroplastMembrane] + [GL0201] DG(16:2(7Z,10Z)/16:3(7Z,10Z,13Z)) [chloroplastMembrane] → CoA [chloroplast] + [GL0301] TG(16:2(7Z,10Z)/16:3(7Z,10Z,13Z)/16:3(7Z,10Z,13Z)) [plastoglobuli] | several | 2.3.1.- | ATBla_1_1G49770 or ATBla_1_3G35880 | -
phytyl ester synthase | [FA0705] CoA 16:3(7Z,10Z,13Z) [(7Z,10Z,13Z)-Hexadecatrienoyl-CoA] [chloroplastMembrane] + [GL0201] DG(18:1(9Z)/16:0), prokaryotic [chloroplastMembrane] → CoA [chloroplast] + [GL0301] TG(18:1(9Z)/16:0/16:3(7Z,10Z,13Z)) [plastoglobuli] | several | 2.3.1.- | ATBla_1_1G49770 or ATBla_1_3G35880 | -
phytyl ester synthase | [FA0705] CoA 16:3(7Z,10Z,13Z) [(7Z,10Z,13Z)-Hexadecatrienoyl-CoA] [chloroplastMembrane] + [GL0201] DG(18:1(9Z)/16:1(7Z)), prokaryotic [chloroplastMembrane] → CoA [chloroplast] + [GL0301] TG(18:1(9Z)/16:1(7Z)/16:3(7Z,10Z,13Z)) [plastoglobuli] | several | 2.3.1.- | ATBla_1_1G49770 or ATBla_1_3G35880 | -
phytyl ester synthase | [FA0705] CoA 16:3(7Z,10Z,13Z) [(7Z,10Z,13Z)-Hexadecatrienoyl-CoA] [chloroplastMembrane] + [GL0201] DG(16:0/18:3(9Z,12Z,15Z)), eukaryotic [chloroplastMembrane] → CoA [chloroplast] + [GL0301] TG(16:0_16:3(7Z,10Z,13Z)_18:3(9Z,12Z,15Z)) [plastoglobuli] | several | 2.3.1.- | ATBla_1_1G49770 or ATBla_1_3G35880 | -
phytyl ester synthase | [FA0705] CoA 16:3(7Z,10Z,13Z) [(7Z,10Z,13Z)-Hexadecatrienoyl-CoA] [chloroplastMembrane] + [GL0201] DG(18:1(9Z)/16:2(7Z,10Z)), prokaryotic [chloroplastMembrane] → CoA [chloroplast] + [GL0301] TG(16:2(7Z,10Z)_16:3(7Z,10Z,13Z)_18:1(9Z)) [plastoglobuli] | several | 2.3.1.- | ATBla_1_1G49770 or ATBla_1_3G35880 | -
phytyl ester synthase | [FA0705] CoA 16:3(7Z,10Z,13Z) [(7Z,10Z,13Z)-Hexadecatrienoyl-CoA] [chloroplastMembrane] + [GL0201] DG(18:2(9Z,12Z)/16:1(7Z)), prokaryotic [chloroplastMembrane] → CoA [chloroplast] + [GL0301] TG(16:1(7Z)_16:3(7Z,10Z,13Z)_18:2(9Z,12Z)) [plastoglobuli] | several | 2.3.1.- | ATBla_1_1G49770 or ATBla_1_3G35880 | -
phytyl ester synthase | [FA0705] CoA 16:3(7Z,10Z,13Z) [(7Z,10Z,13Z)-Hexadecatrienoyl-CoA] [chloroplastMembrane] + [GL0201] DG(18:2(9Z,12Z)/16:2(7Z,10Z)), prokaryotic [chloroplastMembrane] → CoA [chloroplast] + [GL0301] TG(16:2(7Z,10Z)_16:3(7Z,10Z,13Z)_18:2(9Z,12Z)) [plastoglobuli] | several | 2.3.1.- | ATBla_1_1G49770 or ATBla_1_3G35880 | -
phytyl ester synthase | [FA0706] 16:0-acp [Hexadecanoyl-[acyl-carrier-protein]] [chloroplast] + [GL0201] DG(18:1(9Z)/16:0), prokaryotic [chloroplastMembrane] → holo-[acyl-carrier-protein] [chloroplast] + [GL0301] TG(16:0_16:0_18:1(9Z)) [plastoglobuli] | several | 2.3.1.- | ATBla_1_1G49770 or ATBla_1_3G35880 | -
phytyl ester synthase | [FA0705] CoA 16:3(7Z,10Z,13Z) [(7Z,10Z,13Z)-Hexadecatrienoyl-CoA] [chloroplastMembrane] + [GL0201] DG(18:2(9Z,12Z)/16:3(7Z,10Z,13Z)), prokaryotic [chloroplastMembrane] → CoA [chloroplast] + [GL0301] TG(18:2(9Z,12Z)/16:3(7Z,10Z,13Z)/16:3(7Z,10Z,13Z)) [plastoglobuli] | several | 2.3.1.- | ATBla_1_1G49770 or ATBla_1_3G35880 | -
phytyl ester synthase | [FA0705] CoA 16:3(7Z,10Z,13Z) [(7Z,10Z,13Z)-Hexadecatrienoyl-CoA] [chloroplastMembrane] + [GL0201] DG(18:3(9Z,12Z,15Z)/16:2(7Z,10Z)), prokaryotic [chloroplastMembrane] → CoA [chloroplast] + [GL0301] TG(16:2(7Z,10Z)_16:3(7Z,10Z,13Z)_18:3(9Z,12Z,15Z)) [plastoglobuli] | several | 2.3.1.- | ATBla_1_1G49770 or ATBla_1_3G35880 | -
phytyl ester synthase | [FA0705] CoA 16:3(7Z,10Z,13Z) [(7Z,10Z,13Z)-Hexadecatrienoyl-CoA] [chloroplastMembrane] + [GL0201] DG(18:1(9Z)_18:2(9Z,12Z)) [chloroplastMembrane] → CoA [chloroplast] + [GL0301] TG(16:3(7Z,10Z,13Z)_18:1(9Z)_18:2(9Z,12Z)) [plastoglobuli] | several | 2.3.1.- | ATBla_1_1G49770 or ATBla_1_3G35880 | -
phytyl ester synthase | [FA0705] CoA 16:3(7Z,10Z,13Z) [(7Z,10Z,13Z)-Hexadecatrienoyl-CoA] [chloroplastMembrane] + [GL0201] DG(18:2(9Z,12Z)/18:2(9Z,12Z)) [chloroplastMembrane] → CoA [chloroplast] + [GL0301] TG(16:3(7Z,10Z,13Z)_18:2(9Z,12Z)_18:2(9Z,12Z)) [plastoglobuli] | several | 2.3.1.- | ATBla_1_1G49770 or ATBla_1_3G35880 | -
phytyl ester synthase | [FA0705] CoA 16:3(7Z,10Z,13Z) [(7Z,10Z,13Z)-Hexadecatrienoyl-CoA] [chloroplastMembrane] + [GL0201] DG(18:3(9Z,12Z,15Z)/18:3(9Z,12Z,15Z)) [chloroplastMembrane] → CoA [chloroplast] + [GL0301] TG(16:3(7Z,10Z,13Z)_18:3(9Z,12Z,15Z)_18:3(9Z,12Z,15Z)) [plastoglobuli] | several | 2.3.1.- | ATBla_1_1G49770 or ATBla_1_3G35880 | -
phytyl ester synthase | [FA0706] 18:0-acp [Stearoyl-(acyl-carrier-protein)] [chloroplast] + [GL0201] DG(16:0/16:0) [chloroplastMembrane] → holo-[acyl-carrier-protein] [chloroplast] + [GL0301] TG(16:0/16:0/18:0) [plastoglobuli] | several | 2.3.1.- | ATBla_1_1G49770 or ATBla_1_3G35880 | -
phytyl ester synthase | [FA0706] 18:0-acp [Stearoyl-(acyl-carrier-protein)] [chloroplast] + [GL0201] DG(16:1(7Z)/16:1(7Z)) [chloroplastMembrane] → holo-[acyl-carrier-protein] [chloroplast] + [GL0301] TG(16:1(7Z)/16:1(7Z)/18:0) [plastoglobuli] | several | 2.3.1.- | ATBla_1_1G49770 or ATBla_1_3G35880 | -
phytyl ester synthase | [FA0706] 16:0-acp [Hexadecanoyl-[acyl-carrier-protein]] [chloroplast] + [GL0201] DG(18:1(9Z)/16:1(7Z)), prokaryotic [chloroplastMembrane] → holo-[acyl-carrier-protein] [chloroplast] + [GL0301] TG(16:0_16:1(7Z)_18:1(9Z)) [plastoglobuli] | several | 2.3.1.- | ATBla_1_1G49770 or ATBla_1_3G35880 | -
phytyl ester synthase | [FA0706] 18:0-acp [Stearoyl-(acyl-carrier-protein)] [chloroplast] + [GL0201] DG(16:1(7Z)_16:2(7Z,10Z)) [chloroplastMembrane] → holo-[acyl-carrier-protein] [chloroplast] + [GL0301] TG(16:1(7Z)/16:2(7Z,10Z)/18:0) [plastoglobuli] | several | 2.3.1.- | ATBla_1_1G49770 or ATBla_1_3G35880 | -
phytyl ester synthase | [FA0706] 18:0-acp [Stearoyl-(acyl-carrier-protein)] [chloroplast] + [GL0201] DG(16:2(7Z,10Z)/16:2(7Z,10Z)) [chloroplastMembrane] → holo-[acyl-carrier-protein] [chloroplast] + [GL0301] TG(16:2(7Z,10Z)/16:2(7Z,10Z)/18:0) [plastoglobuli] | several | 2.3.1.- | ATBla_1_1G49770 or ATBla_1_3G35880 | -
phytyl ester synthase | [FA0706] 18:0-acp [Stearoyl-(acyl-carrier-protein)] [chloroplast] + [GL0201] DG(16:2(7Z,10Z)/16:3(7Z,10Z,13Z)) [chloroplastMembrane] → holo-[acyl-carrier-protein] [chloroplast] + [GL0301] TG(16:2(7Z,10Z)/16:3(7Z,10Z,13Z)/18:0) [plastoglobuli] | several | 2.3.1.- | ATBla_1_1G49770 or ATBla_1_3G35880 | -
phytyl ester synthase | [FA0706] 18:0-acp [Stearoyl-(acyl-carrier-protein)] [chloroplast] + [GL0201] DG(18:1(9Z)/16:0), prokaryotic [chloroplastMembrane] → holo-[acyl-carrier-protein] [chloroplast] + [GL0301] TG(18:1(9Z)/16:0/18:0) [plastoglobuli] | several | 2.3.1.- | ATBla_1_1G49770 or ATBla_1_3G35880 | -
phytyl ester synthase | [FA0706] 18:0-acp [Stearoyl-(acyl-carrier-protein)] [chloroplast] + [GL0201] DG(18:1(9Z)/16:1(7Z)), prokaryotic [chloroplastMembrane] → holo-[acyl-carrier-protein] [chloroplast] + [GL0301] TG(18:1(9Z)/16:1(7Z)/18:0) [plastoglobuli] | several | 2.3.1.- | ATBla_1_1G49770 or ATBla_1_3G35880 | -
phytyl ester synthase | [FA0706] 18:0-acp [Stearoyl-(acyl-carrier-protein)] [chloroplast] + [GL0201] DG(16:0/18:3(9Z,12Z,15Z)), eukaryotic [chloroplastMembrane] → holo-[acyl-carrier-protein] [chloroplast] + [GL0301] TG(16:0/18:3(9Z,12Z,15Z)/18:0) [plastoglobuli] | several | 2.3.1.- | ATBla_1_1G49770 or ATBla_1_3G35880 | -
phytyl ester synthase | [FA0706] 18:0-acp [Stearoyl-(acyl-carrier-protein)] [chloroplast] + [GL0201] DG(18:1(9Z)/16:2(7Z,10Z)), prokaryotic [chloroplastMembrane] → holo-[acyl-carrier-protein] [chloroplast] + [GL0301] TG(18:1(9Z)/16:2(7Z,10Z)/18:0) [plastoglobuli] | several | 2.3.1.- | ATBla_1_1G49770 or ATBla_1_3G35880 | -
phytyl ester synthase | [FA0706] 18:0-acp [Stearoyl-(acyl-carrier-protein)] [chloroplast] + [GL0201] DG(18:2(9Z,12Z)/16:1(7Z)), prokaryotic [chloroplastMembrane] → holo-[acyl-carrier-protein] [chloroplast] + [GL0301] TG(18:2(9Z,12Z)/16:1(7Z)/18:0) [plastoglobuli] | several | 2.3.1.- | ATBla_1_1G49770 or ATBla_1_3G35880 | -
phytyl ester synthase | [FA0706] 18:0-acp [Stearoyl-(acyl-carrier-protein)] [chloroplast] + [GL0201] DG(18:2(9Z,12Z)/16:2(7Z,10Z)), prokaryotic [chloroplastMembrane] → holo-[acyl-carrier-protein] [chloroplast] + [GL0301] TG(18:2(9Z,12Z)/16:2(7Z,10Z)/18:0) [plastoglobuli] | several | 2.3.1.- | ATBla_1_1G49770 or ATBla_1_3G35880 | -
phytyl ester synthase | [FA0706] 18:0-acp [Stearoyl-(acyl-carrier-protein)] [chloroplast] + [GL0201] DG(18:2(9Z,12Z)/16:3(7Z,10Z,13Z)), prokaryotic [chloroplastMembrane] → holo-[acyl-carrier-protein] [chloroplast] + [GL0301] TG(18:2(9Z,12Z)/16:3(7Z,10Z,13Z)/18:0) [plastoglobuli] | several | 2.3.1.- | ATBla_1_1G49770 or ATBla_1_3G35880 | -
phytyl ester synthase | [FA0706] 16:0-acp [Hexadecanoyl-[acyl-carrier-protein]] [chloroplast] + [GL0201] DG(16:0/18:3(9Z,12Z,15Z)), eukaryotic [chloroplastMembrane] → holo-[acyl-carrier-protein] [chloroplast] + [GL0301] TG(16:0_16:0_18:3(9Z,12Z,15Z)) [plastoglobuli] | several | 2.3.1.- | ATBla_1_1G49770 or ATBla_1_3G35880 | -
phytyl ester synthase | [FA0706] 18:0-acp [Stearoyl-(acyl-carrier-protein)] [chloroplast] + [GL0201] DG(18:3(9Z,12Z,15Z)/16:2(7Z,10Z)), prokaryotic [chloroplastMembrane] → holo-[acyl-carrier-protein] [chloroplast] + [GL0301] TG(18:3(9Z,12Z,15Z)/16:2(7Z,10Z)/18:0) [plastoglobuli] | several | 2.3.1.- | ATBla_1_1G49770 or ATBla_1_3G35880 | -
phytyl ester synthase | [FA0706] 18:0-acp [Stearoyl-(acyl-carrier-protein)] [chloroplast] + [GL0201] DG(18:1(9Z)_18:2(9Z,12Z)) [chloroplastMembrane] → holo-[acyl-carrier-protein] [chloroplast] + [GL0301] TG(18:1(9Z)/18:2(9Z,12Z)/18:0) [plastoglobuli] | several | 2.3.1.- | ATBla_1_1G49770 or ATBla_1_3G35880 | -
phytyl ester synthase | [FA0706] 18:0-acp [Stearoyl-(acyl-carrier-protein)] [chloroplast] + [GL0201] DG(18:2(9Z,12Z)/18:2(9Z,12Z)) [chloroplastMembrane] → holo-[acyl-carrier-protein] [chloroplast] + [GL0301] TG(18:2(9Z,12Z)/18:2(9Z,12Z)/18:0) [plastoglobuli] | several | 2.3.1.- | ATBla_1_1G49770 or ATBla_1_3G35880 | -
phytyl ester synthase | [FA0706] 18:0-acp [Stearoyl-(acyl-carrier-protein)] [chloroplast] + [GL0201] DG(18:3(9Z,12Z,15Z)/18:3(9Z,12Z,15Z)) [chloroplastMembrane] → holo-[acyl-carrier-protein] [chloroplast] + [GL0301] TG(18:3(9Z,12Z,15Z)/18:3(9Z,12Z,15Z)/18:0) [plastoglobuli] | several | 2.3.1.- | ATBla_1_1G49770 or ATBla_1_3G35880 | -
phytyl ester synthase | [FA0706] 18:1(9Z)-acp [Oleoyl-(acyl-carrier-protein)] [chloroplast] + [GL0201] DG(16:0/16:0) [chloroplastMembrane] → holo-[acyl-carrier-protein] [chloroplast] + [GL0301] TG(16:0_16:0_18:1(9Z)) [plastoglobuli] | several | 2.3.1.- | ATBla_1_1G49770 or ATBla_1_3G35880 | -
phytyl ester synthase | [FA0706] 18:1(9Z)-acp [Oleoyl-(acyl-carrier-protein)] [chloroplast] + [GL0201] DG(16:1(7Z)/16:1(7Z)) [chloroplastMembrane] → holo-[acyl-carrier-protein] [chloroplast] + [GL0301] TG(16:1(7Z)_16:1(7Z)_18:1(9Z)) [plastoglobuli] | several | 2.3.1.- | ATBla_1_1G49770 or ATBla_1_3G35880 | -
phytyl ester synthase | [FA0706] 18:1(9Z)-acp [Oleoyl-(acyl-carrier-protein)] [chloroplast] + [GL0201] DG(16:1(7Z)_16:2(7Z,10Z)) [chloroplastMembrane] → holo-[acyl-carrier-protein] [chloroplast] + [GL0301] TG(16:1(7Z)_16:2(7Z,10Z)_18:1(9Z)) [plastoglobuli] | several | 2.3.1.- | ATBla_1_1G49770 or ATBla_1_3G35880 | -
galactolipid galactosyltransferase | [GL0501] MGDG(16:2(7Z,10Z)/16:3(7Z,10Z,13Z)) + [GL0501] MGDG(18:2(9Z,12Z)_18:3(9Z,12Z,15Z)) → [GL0201] DG(18:2(9Z,12Z)_18:3(9Z,12Z,15Z)) + [GL0501] DGDG(16:2(7Z,10Z)/16:3(7Z,10Z,13Z)) | chloroplastMembrane | 2.4.1.184 | - | -
phytyl ester synthase | [FA0706] 18:1(9Z)-acp [Oleoyl-(acyl-carrier-protein)] [chloroplast] + [GL0201] DG(18:2(9Z,12Z)_18:3(9Z,12Z,15Z)) [chloroplastMembrane] → holo-[acyl-carrier-protein] [chloroplast] + [GL0301] TG(18:1(9Z)_18:2(9Z,12Z)_18:3(9Z,12Z,15Z)) [plastoglobuli] | several | 2.3.1.- | ATBla_1_1G49770 or ATBla_1_3G35880 | -
phytyl ester synthase | [FA0705] CoA 18:2(9Z,12Z) [Linoleoyl-CoA] [chloroplastMembrane] + [GL0201] DG(18:2(9Z,12Z)_18:3(9Z,12Z,15Z)) [chloroplastMembrane] → CoA [chloroplast] + [GL0301] TG(18:2(9Z,12Z)_18:2(9Z,12Z)_18:3(9Z,12Z,15Z)) [plastoglobuli] | several | 2.3.1.- | ATBla_1_1G49770 or ATBla_1_3G35880 | -
phytyl ester synthase | [FA0705] CoA 18:3(9Z,12Z,15Z) [Linolenoyl-CoA] [chloroplastMembrane] + [GL0201] DG(18:2(9Z,12Z)_18:3(9Z,12Z,15Z)) [chloroplastMembrane] → CoA [chloroplast] + [GL0301] TG(18:2(9Z,12Z)_18:3(9Z,12Z,15Z)_18:3(9Z,12Z,15Z)) [plastoglobuli] | several | 2.3.1.- | ATBla_1_1G49770 or ATBla_1_3G35880 | -
phytyl ester synthase | [FA0706] 16:0-acp [Hexadecanoyl-[acyl-carrier-protein]] [chloroplast] + [GL0201] DG(18:2(9Z,12Z)_18:3(9Z,12Z,15Z)) [chloroplastMembrane] → holo-[acyl-carrier-protein] [chloroplast] + [GL0301] TG(16:0_18:2(9Z,12Z)_18:3(9Z,12Z,15Z)) [plastoglobuli] | several | 2.3.1.- | ATBla_1_1G49770 or ATBla_1_3G35880 | -
phytyl ester synthase | [FA0705] CoA 16:1(7Z) [cis-hexadec-7-enoyl-CoA] [chloroplastMembrane] + [GL0201] DG(18:2(9Z,12Z)_18:3(9Z,12Z,15Z)) [chloroplastMembrane] → CoA [chloroplast] + [GL0301] TG(16:1(7Z)_18:2(9Z,12Z)_18:3(9Z,12Z,15Z)) [plastoglobuli] | several | 2.3.1.- | ATBla_1_1G49770 or ATBla_1_3G35880 | -
phytyl ester synthase | [FA0705] CoA 16:2(7Z,10Z) [(7Z,10Z)-Hexadecadienoyl-CoA] [chloroplastMembrane] + [GL0201] DG(18:2(9Z,12Z)_18:3(9Z,12Z,15Z)) [chloroplastMembrane] → CoA [chloroplast] + [GL0301] TG(16:2(7Z,10Z)_18:2(9Z,12Z)_18:3(9Z,12Z,15Z)) [plastoglobuli] | several | 2.3.1.- | ATBla_1_1G49770 or ATBla_1_3G35880 | -
phytyl ester synthase | [FA0705] CoA 16:3(7Z,10Z,13Z) [(7Z,10Z,13Z)-Hexadecatrienoyl-CoA] [chloroplastMembrane] + [GL0201] DG(18:2(9Z,12Z)_18:3(9Z,12Z,15Z)) [chloroplastMembrane] → CoA [chloroplast] + [GL0301] TG(16:3(7Z,10Z,13Z)_18:2(9Z,12Z)_18:3(9Z,12Z,15Z)) [plastoglobuli] | several | 2.3.1.- | ATBla_1_1G49770 or ATBla_1_3G35880 | -
phytyl ester synthase | [FA0706] 18:0-acp [Stearoyl-(acyl-carrier-protein)] [chloroplast] + [GL0201] DG(18:2(9Z,12Z)_18:3(9Z,12Z,15Z)) [chloroplastMembrane] → holo-[acyl-carrier-protein] [chloroplast] + [GL0301] TG(18:2(9Z,12Z)/18:3(9Z,12Z,15Z)/18:0) [plastoglobuli] | several | 2.3.1.- | ATBla_1_1G49770 or ATBla_1_3G35880 | -
galactolipid galactosyltransferase | [GL0501] MGDG(16:0/16:1(7Z)) + [GL0501] MGDG(18:3(9Z,12Z,15Z)/16:3(7Z,10Z,13Z)), prokaryotic → [GL0201] DG(16:1(7Z)_16:0) + [GL0501] DGDG(18:3(9Z,12Z,15Z)/16:3(7Z,10Z,13Z)), prokaryotic | chloroplastMembrane | 2.4.1.184 | - | -
phytyl ester synthase | [FA0705] CoA 18:2(9Z,12Z) [Linoleoyl-CoA] [chloroplastMembrane] + [GL0201] DG(16:1(7Z)_16:0) [chloroplastMembrane] → CoA [chloroplast] + [GL0301] TG(16:0_16:1(7Z)_18:2(9Z,12Z)) [plastoglobuli] | several | 2.3.1.- | ATBla_1_1G49770 or ATBla_1_3G35880 | -
phytyl ester synthase | [FA0705] CoA 18:3(9Z,12Z,15Z) [Linolenoyl-CoA] [chloroplastMembrane] + [GL0201] DG(16:1(7Z)_16:0) [chloroplastMembrane] → CoA [chloroplast] + [GL0301] TG(16:0_16:1(7Z)_18:3(9Z,12Z,15Z)) [plastoglobuli] | several | 2.3.1.- | ATBla_1_1G49770 or ATBla_1_3G35880 | -
phytyl ester synthase | [FA0706] 16:0-acp [Hexadecanoyl-[acyl-carrier-protein]] [chloroplast] + [GL0201] DG(16:1(7Z)_16:0) [chloroplastMembrane] → holo-[acyl-carrier-protein] [chloroplast] + [GL0301] TG(16:0_16:0_16:1(7Z)) [plastoglobuli] | several | 2.3.1.- | ATBla_1_1G49770 or ATBla_1_3G35880 | -
phytyl ester synthase | [FA0705] CoA 16:1(7Z) [cis-hexadec-7-enoyl-CoA] [chloroplastMembrane] + [GL0201] DG(16:1(7Z)_16:0) [chloroplastMembrane] → CoA [chloroplast] + [GL0301] TG(16:0_16:1(7Z)_16:1(7Z)) [plastoglobuli] | several | 2.3.1.- | ATBla_1_1G49770 or ATBla_1_3G35880 | -
phytyl ester synthase | [FA0705] CoA 16:2(7Z,10Z) [(7Z,10Z)-Hexadecadienoyl-CoA] [chloroplastMembrane] + [GL0201] DG(16:1(7Z)_16:0) [chloroplastMembrane] → CoA [chloroplast] + [GL0301] TG(16:0_16:1(7Z)_16:2(7Z,10Z)) [plastoglobuli] | several | 2.3.1.- | ATBla_1_1G49770 or ATBla_1_3G35880 | -
phytyl ester synthase | [FA0705] CoA 16:3(7Z,10Z,13Z) [(7Z,10Z,13Z)-Hexadecatrienoyl-CoA] [chloroplastMembrane] + [GL0201] DG(16:1(7Z)_16:0) [chloroplastMembrane] → CoA [chloroplast] + [GL0301] TG(16:1(7Z)/16:0/16:3(7Z,10Z,13Z)) [plastoglobuli] | several | 2.3.1.- | ATBla_1_1G49770 or ATBla_1_3G35880 | -
phytyl ester synthase | [FA0706] 18:0-acp [Stearoyl-(acyl-carrier-protein)] [chloroplast] + [GL0201] DG(16:1(7Z)_16:0) [chloroplastMembrane] → holo-[acyl-carrier-protein] [chloroplast] + [GL0301] TG(16:1(7Z)/16:0/18:0) [plastoglobuli] | several | 2.3.1.- | ATBla_1_1G49770 or ATBla_1_3G35880 | -
phytyl ester synthase | [FA0706] 18:1(9Z)-acp [Oleoyl-(acyl-carrier-protein)] [chloroplast] + [GL0201] DG(16:1(7Z)_16:0) [chloroplastMembrane] → holo-[acyl-carrier-protein] [chloroplast] + [GL0301] TG(16:0_16:1(7Z)_18:1(9Z)) [plastoglobuli] | several | 2.3.1.- | ATBla_1_1G49770 or ATBla_1_3G35880 | -
galactolipid galactosyltransferase | [GL0501] MGDG(18:2(9Z,12Z)/18:2(9Z,12Z)) + [GL0501] MGDG(18:3(9Z,12Z,15Z)/16:3(7Z,10Z,13Z)), prokaryotic → [GL0501] DGDG(18:2(9Z,12Z)/18:2(9Z,12Z)) + [GL0201] DG(18:3(9Z,12Z,15Z)/16:3(7Z,10Z,13Z)), prokaryotic | chloroplastMembrane | 2.4.1.184 | - | -
phytyl ester synthase | [FA0706] 18:1(9Z)-acp [Oleoyl-(acyl-carrier-protein)] [chloroplast] + [GL0201] DG(18:3(9Z,12Z,15Z)/16:3(7Z,10Z,13Z)), prokaryotic [chloroplastMembrane] → holo-[acyl-carrier-protein] [chloroplast] + [GL0301] TG(18:3(9Z,12Z,15Z)/16:3(7Z,10Z,13Z)/18:1(9Z)) [plastoglobuli] | several | 2.3.1.- | ATBla_1_1G49770 or ATBla_1_3G35880 | -
phytyl ester synthase | [FA0705] CoA 18:2(9Z,12Z) [Linoleoyl-CoA] [chloroplastMembrane] + [GL0201] DG(18:3(9Z,12Z,15Z)/16:3(7Z,10Z,13Z)), prokaryotic [chloroplastMembrane] → CoA [chloroplast] + [GL0301] TG(16:3(7Z,10Z,13Z)_18:2(9Z,12Z)_18:3(9Z,12Z,15Z)) [plastoglobuli] | several | 2.3.1.- | ATBla_1_1G49770 or ATBla_1_3G35880 | -
phytyl ester synthase | [FA0705] CoA 18:3(9Z,12Z,15Z) [Linolenoyl-CoA] [chloroplastMembrane] + [GL0201] DG(18:3(9Z,12Z,15Z)/16:3(7Z,10Z,13Z)), prokaryotic [chloroplastMembrane] → CoA [chloroplast] + [GL0301] TG(16:3(7Z,10Z,13Z)_18:3(9Z,12Z,15Z)_18:3(9Z,12Z,15Z)) [plastoglobuli] | several | 2.3.1.- | ATBla_1_1G49770 or ATBla_1_3G35880 | -
phytyl ester synthase | [FA0706] 16:0-acp [Hexadecanoyl-[acyl-carrier-protein]] [chloroplast] + [GL0201] DG(18:3(9Z,12Z,15Z)/16:3(7Z,10Z,13Z)), prokaryotic [chloroplastMembrane] → holo-[acyl-carrier-protein] [chloroplast] + [GL0301] TG(16:0_16:3(7Z,10Z,13Z)_18:3(9Z,12Z,15Z)) [plastoglobuli] | several | 2.3.1.- | ATBla_1_1G49770 or ATBla_1_3G35880 | -
phytyl ester synthase | [FA0705] CoA 16:1(7Z) [cis-hexadec-7-enoyl-CoA] [chloroplastMembrane] + [GL0201] DG(18:3(9Z,12Z,15Z)/16:3(7Z,10Z,13Z)), prokaryotic [chloroplastMembrane] → CoA [chloroplast] + [GL0301] TG(18:3(9Z,12Z,15Z)/16:3(7Z,10Z,13Z)/16:1(7Z)) [plastoglobuli] | several | 2.3.1.- | ATBla_1_1G49770 or ATBla_1_3G35880 | -
phytyl ester synthase | [FA0705] CoA 16:2(7Z,10Z) [(7Z,10Z)-Hexadecadienoyl-CoA] [chloroplastMembrane] + [GL0201] DG(18:3(9Z,12Z,15Z)/16:3(7Z,10Z,13Z)), prokaryotic [chloroplastMembrane] → CoA [chloroplast] + [GL0301] TG(16:2(7Z,10Z)_16:3(7Z,10Z,13Z)_18:3(9Z,12Z,15Z)) [plastoglobuli] | several | 2.3.1.- | ATBla_1_1G49770 or ATBla_1_3G35880 | -
phytyl ester synthase | [FA0705] CoA 16:3(7Z,10Z,13Z) [(7Z,10Z,13Z)-Hexadecatrienoyl-CoA] [chloroplastMembrane] + [GL0201] DG(18:3(9Z,12Z,15Z)/16:3(7Z,10Z,13Z)), prokaryotic [chloroplastMembrane] → CoA [chloroplast] + [GL0301] TG(18:3(9Z,12Z,15Z)/16:3(7Z,10Z,13Z)/16:3(7Z,10Z,13Z)) [plastoglobuli] | several | 2.3.1.- | ATBla_1_1G49770 or ATBla_1_3G35880 | -
phytyl ester synthase | [FA0706] 18:0-acp [Stearoyl-(acyl-carrier-protein)] [chloroplast] + [GL0201] DG(18:3(9Z,12Z,15Z)/16:3(7Z,10Z,13Z)), prokaryotic [chloroplastMembrane] → holo-[acyl-carrier-protein] [chloroplast] + [GL0301] TG(18:3(9Z,12Z,15Z)/16:3(7Z,10Z,13Z)/18:0) [plastoglobuli] | several | 2.3.1.- | ATBla_1_1G49770 or ATBla_1_3G35880 | -

Subsystem: lipid remodeling, cold stress